One subsystem of Path2Models BMID000000140785, a genome-scale metabolic model of Methylotenera mobilis (strain JLW8 / ATCC BAA-1282 / DSM 17540): 4 reactions and 3 genes.
The model assigns no subsystems; reactions are grouped by the KEGG pathway of their KEGG reaction, so a group may be only a fragment of its pathway. Arrows are two-way because the pipeline did not curate directions.

- 2 Geranylgeranyl diphosphate <=> diphosphate(3-) + (1R,2R,3R)-prephytoene diphosphate in the intracellular. Geranylgeranyl-diphosphate:geranylgeranyl-diphosphate geranylgeranyltransferase (EC 2.5.1.32, 2.5.1.99), encoded by Mmol_1177 or MetaCyc_GHCF_1212_MONOMER.
- diphosphate(3-) + 15-cis-phytoene <=> (1R,2R,3R)-prephytoene diphosphate in the intracellular. prephytoene diphosphate:geranylgeranyl-diphosphate geranylgeranyltransferase (EC 2.5.1.32), encoded by Mmol_1177 or MetaCyc_GHCF_1212_MONOMER.
- diphosphate(3-) + all-trans-phytoene <=> (1R,2R,3R)-prephytoene diphosphate in the intracellular. prephytoene diphosphate:geranylgeranyl-diphosphate geranylgeranyltransferase (EC 2.5.1.32, 2.5.1.99), encoded by Mmol_1177.
- 2 Farnesyl diphosphate <=> diphosphate(3-) + presqualene diphosphate in the intracellular. farnesyl-diphosphate:farnesyl-diphosphate farnesyltransferase (EC 2.5.1.-, 2.5.1.103, 2.5.1.21, 2.5.1.96), encoded by MetaCyc_GHCF_1211_MONOMER.

Genes: Mmol_1177, MetaCyc_GHCF_1212_MONOMER, MetaCyc_GHCF_1211_MONOMER

Subsystem: Carotenoid biosynthesis